One subsystem of EMBL GEMs Bacteroides cellulosilyticus WH2, a genome-scale metabolic model of Bacteroides cellulosilyticus WH2: 3 reactions and 2 genes.
The model file names no subsystems; reactions are grouped by the subsystem or pathway that their identifiers have in BiGG, VMH, KEGG or MetaCyc, so a group may be only a fragment of its pathway.

reaction | equation | compartment | EC | gene rule | PMID
FMN reductase  NADPH dependent | FMN + H+ + NADPH => NADP+ + Flavin mononucleotide reduced | cytosol | - | INE78_RS09970 [WP_007218932_1] | -
Menauinol oxidase  72 protons | 4 H+ [cytosol] + 0.5 O2 [cytosol] + Menaquinol 7 [cytosol] => H2O [cytosol] + 4 H+ [extracellular space] + Menaquinone 7 [cytosol] | several | - | - | -
NADH dehydrogenase  Menaquinone 7  no proton | H+ + NADH + Menaquinone 7 => NAD+ + Menaquinol 7 | cytosol | - | WP_029428072.1 | -

Genes: INE78_RS09970, WP_029428072.1

Subsystem: Membrane bioenergetics